One subsystem of 1127122.3 (emmamglass/PATHGENN), a genome-scale metabolic model of Helicobacter pylori XZ274: 10 reactions and 7 genes.
The model file names no subsystems; reactions are grouped by the subsystem or pathway that their identifiers have in BiGG, VMH, KEGG or MetaCyc, so a group may be only a fragment of its pathway.
Identifiers like hey:MWE_0411 are KEGG genes, often of other species, which seem to stand in for this genome's matching genes.

- ALCTT + NADPH + H+ <-> 2,3-Dihydroxy-isovalerate + NADP in the cytosol. 2,3-Dihydroxy-3-Methylbutanoate:Nadp+ Oxidoreductase (Isomerizing) (EC 1.1.1.86), encoded by hey:MWE_0411.
- Pantetheine + ATP <-> Phosphopantetheine + ADP + H+ in the cytosol. ATP:pantothenate 4'-phosphotransferase (EC 2.7.1.33, 2.7.1.34), encoded by hey:MWE_0579.
- Phosphopantetheine + ATP -> PPi + Dephospho-CoA in the cytosol. Pantetheine-Phosphate Adenylyltransferase (EC 2.7.7.3), encoded by hey:MWE_1663.
- Dephospho-CoA + ATP -> CoA + ADP + H+ in the cytosol. Dephospho-Coa Kinase (EC 2.7.1.24), encoded by hey:MWE_0607.
- ATP + PAN <-> 4-phosphopantothenate + ADP + H+ in the cytosol. ATP:pantothenate 4'-phosphotransferase (EC 2.7.1.33), encoded by hey:MWE_0579.
- 4-phosphopantothenate + CTP + L-Cysteine -> PPi + CMP + 2 H+ + (R)-4'-Phosphopantothenoyl-L-cysteine in the cytosol. (R)-4'-Phosphopantothenate:L-Cysteine Ligase (EC 6.3.2.5), encoded by hey:MWE_0597.
- N-Pantothenoylcysteine + ATP <-> (R)-4'-Phosphopantothenoyl-L-cysteine + ADP + H+ in the cytosol. ATP:pantothenate 4'-phosphotransferase (EC 2.7.1.33), encoded by hey:MWE_0579.
- (R)-4'-Phosphopantothenoyl-L-cysteine + H+ -> CO2 + Phosphopantetheine in the cytosol. N-[(R)-4'-Phosphopantothenoyl]-L-cysteine carboxy-lyase (EC 4.1.1.36), encoded by hey:MWE_0597.
- H2O + 3-Methyl-2-oxobutanoate + 5-10-Methylenetetrahydrofolate <-> 2-Dehydropantoate + Tetrahydrofolate in the cytosol. 3-CH3-2-OXOBUTANOATE-OH-CH3-XFER-RXN (EC 2.1.2.11), encoded by hey:MWE_0470.
- apo-ACP + CoA <-> Adenosine 3-5-bisphosphate + ACP in the cytosol. CoA:apo-[acyl-carrier-protein] pantetheinephosphotransferase (EC 2.7.8.-, 2.7.8.7), encoded by hey:MWE_0636.

Genes: hey:MWE_0607, hey:MWE_0411, hey:MWE_1663, hey:MWE_0579, hey:MWE_0470, hey:MWE_0636, hey:MWE_0597

Subsystem: Pantothenate and CoA biosynthesis